ethylbenzene degradation (anaerobic) in an organism or community that the file does not name
Subsystem of GCA_029023785.1 (dienerlab/2026_strain_course), a genome-scale metabolic model of an organism or community that the file does not name. It holds 19 reactions and 1 gene.

1. Succinyl-CoA:acetyl-CoA C-acyltransferase, EC 2.3.1.16, 2.3.1.9
   CoA + 3-Oxoadipyl-CoA => Acetyl-CoA + Succinyl-CoA  (cytosol)
   Genes: CP118955_1_1578

2. acetyl-CoA:propanoyl-CoA 2-C-acetyltransferase, EC 2.3.1.16, 2.3.1.9
   Acetyl-CoA + Propionyl-CoA <=> CoA + 2-Methylacetoacetyl-CoA  (cytosol)
   Genes: CP118955_1_1578

3. butanoyl-CoA:acetyl-CoA C-butanoyltransferase, EC 2.3.1.16, 2.3.1.9
   Acetyl-CoA + Butyryl-CoA <=> CoA + 3-Oxohexanoyl-CoA  (cytosol)
   Genes: CP118955_1_1578

4. Octanoyl-CoA:acetyl-CoA C-acyltransferase, EC 2.3.1.16, 2.3.1.9
   Acetyl-CoA + Octanoyl-CoA <=> CoA + 3-Oxodecanoyl-CoA  (cytosol)
   Genes: CP118955_1_1578

5. myristoyl-CoA:acetylCoA C-myristoyltransferase, EC 2.3.1.16, 2.3.1.9
   Acetyl-CoA + Myristoyl-CoA <=> CoA + 3-Oxopalmitoyl-CoA  (cytosol)
   Genes: CP118955_1_1578

6. Decanoyl-CoA:acetyl-CoA C-acyltransferase, EC 2.3.1.16, 2.3.1.9
   Acetyl-CoA + Decanoyl-CoA <=> CoA + 3-Oxododecanoyl-CoA  (cytosol)
   Genes: CP118955_1_1578

7. Hexanoyl-CoA:acetyl-CoA C-acyltransferase, EC 2.3.1.16, 2.3.1.9
   Acetyl-CoA + Hexanoyl-CoA <=> CoA + 3-Oxooctanoyl-CoA  (cytosol)
   Genes: CP118955_1_1578

8. rxn03796, EC 2.3.1.16, 2.3.1.9
   CoA + Benzoyl acetyl-CoA <=> H+ + Acetyl-CoA + Benzoyl-CoA  (cytosol)
   Genes: CP118955_1_1578

9. Acyl-CoA:acetyl-CoA C-acyltransferase, EC 2.3.1.16, 2.3.1.9
   Acetyl-CoA + Acyl-CoA <=> CoA + 3-Oxoacyl-CoA  (cytosol)
   Genes: CP118955_1_1578

10. Lauroyl-CoA:acetyl-CoA C-acyltransferase, EC 2.3.1.16, 2.3.1.9
   Acetyl-CoA + Lauroyl-CoA <=> CoA + 3-Oxotetradecanoyl-CoA  (cytosol)
   Genes: CP118955_1_1578

11. rxn07681, EC 2.3.1.16, 2.3.1.9
   Acetyl-CoA + OPC6-CoA <=> CoA + 3-Oxo-OPC8-CoA  (cytosol)
   Genes: CP118955_1_1578

12. rxn07685, EC 2.3.1.16, 2.3.1.9
   Acetyl-CoA + OPC4-CoA <=> CoA + 3-Oxo-OPC6-CoA  (cytosol)
   Genes: CP118955_1_1578

13. rxn07689, EC 2.3.1.16, 2.3.1.9
   Acetyl-CoA + (+)-7-Isojasmonic acid CoA <=> CoA + 3-Oxo-OPC4-CoA  (cytosol)
   Genes: CP118955_1_1578

14. rxn07727, EC 2.3.1.16, 2.3.1.9
   Acetyl-CoA + (4Z,7Z,10Z,13Z,16Z,19Z)-Docosahexaenoyl-CoA <=> CoA + (6Z,9Z,12Z,15Z,18Z,21Z)-3-Oxotetracosahexa-6,9,12,15,18,21-enoyl-CoA  (cytosol)
   Genes: CP118955_1_1578

15. rxn07743, EC 2.3.1.16, 2.3.1.9
   Acetyl-CoA + (4Z,7Z,10Z,13Z,16Z)-Docosapentaenoyl-CoA <=> CoA + (6Z,9Z,12Z,15Z,18Z)-3-Oxotetracosapenta-6,9,12,15,18-enoyl-CoA  (cytosol)
   Genes: CP118955_1_1578

16. 7-methyl-3-oxo-6-octenoyl-CoA:acetyl-CoA C-acyltransferase, EC 2.3.1.16, 2.3.1.9
   CoA + 7-Methyl-3-oxo-6-octenoyl-CoA <=> Acetyl-CoA + 5-Methylhex-4-enoyl-CoA  (cytosol)
   Genes: CP118955_1_1578

17. 3-methylcrotonyl-CoA:acetyl-CoA C-acyltransferase, EC 2.3.1.16, 2.3.1.9
   CoA + 5-Methyl-3-oxo-4-hexenoyl-CoA <=> H+ + Acetyl-CoA + Dimethylacryloyl-CoA  (cytosol)
   Genes: CP118955_1_1578

18. acetyl-CoA C-acyltransferase, putative / 3-ketoacyl-CoA thiolase, putative, EC 2.3.1.16, 2.3.1.9
   CoA + 3alpha,7alpha-Dihydroxy-5beta-24-oxocholestanoyl-CoA => Propionyl-CoA + Chenodeoxyglycocholoyl-CoA  (cytosol)
   Genes: CP118955_1_1578

19. 3-ketoacyl-CoA thiolase, EC 2.3.1.16, 2.3.1.9
   CoA + 3-Oxostearoyl-CoA => H+ + Acetyl-CoA + Palmitoyl-CoA  (cytosol)
   Genes: CP118955_1_1578